Pyrimidine metabolism in Saccharomyces cerevisiae S288C
Subsystem of Model Exported from COBRA Toolbox (hongzhonglu/yeast_GEM_multi_omics_analysis), a genome-scale metabolic model of Saccharomyces cerevisiae S288C. It holds 51 reactions and 30 genes.

1. carbamoyl-phosphate synthase (glutamine-hydrolysing) (r_0250)
   2 ATP + bicarbonate + H2O + L-glutamine -> 2 ADP + carbamoyl phosphate + 2 H+ + L-glutamate + phosphate  (cytoplasm)
   Genes: URA2 [YJL130C] and CPA2 [YJR109C] and CPA1 [YOR303W]

2. aspartate carbamoyltransferase (r_0214)
   carbamoyl phosphate + L-aspartate -> H+ + N-carbamoyl-L-aspartate + phosphate  (cytoplasm)
   Genes: URA2 [YJL130C]

3. dihydroorotase (r_0349)
   (S)-dihydroorotate + H2O <-> H+ + N-carbamoyl-L-aspartate  (cytoplasm)
   Genes: URA4 [YLR420W]

4. dCMP deaminase (r_0326)
   dCMP + H+ + H2O <-> ammonium + dUMP  (cytoplasm)
   Genes: DCD1 [YHR144C]

5. thymidylate synthase (r_1045)
   5,10-methylenetetrahydrofolate + dUMP -> dihydrofolic acid + dTMP  (cytoplasm)
   Genes: CDC21 [YOR074C]

6. 5'-nucleotidase (dTMP) (r_1617)
   dTMP + H2O -> phosphate + thymidine  (cytoplasm)
   Genes: YGK1 [YGL101W] or YBR242W

7. thymidine kinase (ATP:thymidine) (r_2074)
   ATP + thymidine -> ADP + dTMP + H+  (cytoplasm)

8. uridylate kinase (dUMP) (r_1079)
   ATP + dUMP -> ADP + dUDP  (cytoplasm)
   Genes: URA6 [YKL024C]

9. nucleoside diphosphate kinase (r_0803)
   ATP + dUDP <-> ADP + dUTP  (cytoplasm)
   Genes: YNK1 [YKL067W]

10. dUTP diphosphatase (r_0364)
   dUTP + H2O -> diphosphate + dUMP + H+  (cytoplasm)
   Genes: HAM1 [YJR069C] or DUT1 [YBR252W]

11. 5'-nucleotidase (dUMP) (r_1618)
   dUMP + H2O -> 2'-deoxyuridine + phosphate  (cytoplasm)

12. deoxyuridine kinase (ATP:deoxyuridine) (r_1734)
   2'-deoxyuridine + ATP -> ADP + dUMP + H+  (cytoplasm)

13. dihydoorotic acid dehydrogenase (r_0453)
   (S)-dihydroorotate + fumarate -> orotate + succinate  (cytoplasm)
   Genes: URA1 [YKL216W]

14. orotate phosphoribosyltransferase (r_0820)
   diphosphate + orotidine 5'-(dihydrogen phosphate) <-> orotate + PRPP  (cytoplasm)
   Genes: URA5 [YML106W] or URA10 [YMR271C]

15. uracil phosphoribosyltransferase (r_1074)
   PRPP + uracil -> diphosphate + UMP  (cytoplasm)
   Genes: FUR1 [YHR128W]

16. UMP kinase (r_1072)
   ATP + UMP -> ADP + UDP  (cytoplasm)
   Genes: URA6 [YKL024C]

17. nucleoside diphosphatase (r_0791)
   H2O + UDP -> H+ + phosphate + UMP  (cytoplasm)
   Genes: GDA1 [YEL042W]

18. nucleoside diphosphate kinase (r_0799)
   ATP + dTDP -> ADP + dTTP  (cytoplasm)
   Genes: YNK1 [YKL067W]

19. nucleoside-diphosphate kinase (ATP:UDP) (r_0811)
   ATP + UDP -> ADP + UTP  (cytoplasm)
   Genes: YNK1 [YKL067W]

20. CTP synthase (NH3) (r_0307)
   ammonium + ATP + UTP -> ADP + CTP + 2 H+ + phosphate  (cytoplasm)
   Genes: URA7 [YBL039C] or URA8 [YJR103W]

21. ribonucleoside-triphosphate reductase (CTP) (r_0971)
   CTP + H+ + TRX1 -> dCTP + H2O + TRX1 disulphide  (cytoplasm)
   Genes: TRX2 [YGR209C]
   Note: alternative MetaNetX ID MNXR137378 (PR #220) | model.S(601,742) curated (PR #222)

22. ribonucleoside-triphosphate reductase (UTP) (r_0973)
   H+ + UTP + TRX1 -> dUTP + H2O + TRX1 disulphide  (cytoplasm)
   Genes: TRX2 [YGR209C]
   Note: alternative MetaNetX ID MNXR137379 (PR #220) | model.S(601,744) curated (PR #222)

23. orotidine-5'-phosphate decarboxylase (r_0821)
   H+ + orotidine 5'-(dihydrogen phosphate) -> CO2 + UMP  (cytoplasm)
   Genes: URA3 [YEL021W]

24. ribonucleotide reductase (r_0977)
   CDP + H+ + TRX1 -> dCDP + H2O + TRX1 disulphide  (cytoplasm)
   Genes: RNR1 [YER070W] or RNR4 [YGR180C] or RNR3 [YIL066C] or RNR2 [YJL026W]
   Note: alternative MetaNetX ID MNXR137339 (PR #220) | model.S(607,748) curated (PR #222)

25. UMP kinase (r_1073)
   ATP + UMP -> ADP + UDP  (cytoplasm)
   Genes: URA6 [YKL024C]

26. uridylate kinase (dUMP) (r_1080)
   ATP + dUMP -> ADP + dUDP  (cytoplasm)
   Genes: URA6 [YKL024C]

27. 5'-nucleotidase (dCMP) (r_1615)
   dCMP + H2O -> deoxycytidine + phosphate  (cytoplasm)
   Genes: YGK1 [YGL101W] or YBR242W

28. CMP nucleosidase (r_1690)
   CMP + H2O -> cytosine + ribose-5-phosphate  (cytoplasm)

29. cytosine deaminase (r_0318)
   cytosine + H+ + H2O -> ammonium + uracil  (cytoplasm)
   Genes: FCY1 [YPR062W]

30. yUMP synthetase (r_1095)
   ribose-5-phosphate + uracil <-> H2O + pseudouridine 5'-phosphate  (cytoplasm)
   Genes: DEG1 [YFL001W] or PUS2 [YGL063W] or PUS4 [YNL292W] or PUS1 [YPL212C]

31. pyrimidine-nucleoside phosphorylase (uracil) (r_2031)
   phosphate + uridine <-> alpha-D-ribose 1-phosphate(2-) + uracil  (cytoplasm)

32. cytidylate kinase (CMP) (r_1703)
   ATP + CMP -> ADP + CDP  (cytoplasm)
   Genes: URA6 [YKL024C]

33. nucleoside diphosphate kinase (r_0795)
   ATP + CDP -> ADP + CTP  (cytoplasm)
   Genes: YNK1 [YKL067W]

34. ribonucleotide reductase (r_0976)
   CDP + H+ + TRX1 -> dCDP + H2O + TRX1 disulphide  (cytoplasm)
   Genes: RNR1 [YER070W] or RNR4 [YGR180C] or RNR3 [YIL066C] or RNR2 [YJL026W]
   Note: alternative MetaNetX ID MNXR137339 (PR #220) | model.S(601,747) curated (PR #222)

35. nucleoside diphosphate kinase (r_0797)
   ATP + dCDP -> ADP + dCTP  (cytoplasm)
   Genes: YNK1 [YKL067W]

36. cytidylate kinase (dCMP) (r_1704)
   ATP + dCMP <-> ADP + dCDP  (cytoplasm)
   Genes: URA6 [YKL024C]

37. alkaline phosphatase (r_4357)
   H2O + uridine 2'-phosphate -> phosphate + uridine  (cytoplasm)

38. Uridine 3'-monophosphate phosphohydrolase (r_4359)
   H2O + 3'-UMP -> phosphate + uridine  (cytoplasm)

39. alkaline phosphatase (r_4370)
   H2O + cytidine 2'-phosphate -> cytidine + phosphate  (cytoplasm)

40. deoxynucleotide 3'-phosphatase (r_4413)
   H2O + thymidine 3'-monophosphate -> phosphate + thymidine  (cytoplasm)

41. nucleotide-specific phosphatase (thymidine 5'-monophosphate) (r_4436)
   H2O + thymidine 5'-monophosphate -> phosphate + thymidine  (cytoplasm)
   Note: added after the Biolog update (PR #149); thymidine 5'-monophosphate_P Source

42. 5-methylcytosine deaminase (r_4764)
   H+ + H2O + 5-methylcytosine -> ammonium + thymine  (cytoplasm)
   Genes: FCY1 [YPR062W]
   Note: New rxns from databases curation (PR #304)

43. nucleoside diphosphate kinase (r_4770)
   ATP + CDP -> ADP + CTP  (cytoplasm)
   Genes: YNK1 [YKL067W]
   Note: New rxns from databases curation (PR #304)

44. nucleoside diphosphate kinase (r_4771)
   ATP + dADP -> ADP + dATP  (cytoplasm)
   Genes: YNK1 [YKL067W]
   Note: New rxns from databases curation (PR #304)

45. nucleoside diphosphate kinase (r_4772)
   ATP + dCDP -> ADP + dCTP  (cytoplasm)
   Genes: YNK1 [YKL067W]
   Note: New rxns from databases curation (PR #304)

46. nucleoside diphosphate kinase (r_4773)
   ATP + dGDP -> ADP + dGTP  (cytoplasm)
   Genes: YNK1 [YKL067W]
   Note: New rxns from databases curation (PR #304)

47. nucleoside diphosphate kinase (r_4774)
   ATP + dTDP -> ADP + dTTP  (cytoplasm)
   Genes: YNK1 [YKL067W]
   Note: New rxns from databases curation (PR #304)

48. nucleoside diphosphate kinase (r_4775)
   ATP + GDP -> ADP + GTP  (cytoplasm)
   Genes: YNK1 [YKL067W]
   Note: New rxns from databases curation (PR #304)

49. nucleoside diphosphate kinase (r_4776)
   ATP + IDP -> ADP + ITP  (cytoplasm)
   Genes: YNK1 [YKL067W]
   Note: New rxns from databases curation (PR #304)

50. nucleoside diphosphate kinase (r_4777)
   ATP + dIDP <-> ADP + dITP  (cytoplasm)
   Genes: YNK1 [YKL067W]
   Note: New rxns from databases curation (PR #304)

51. nucleoside diphosphate kinase (r_4778)
   ATP + dUDP <-> ADP + dUTP  (cytoplasm)
   Genes: YNK1 [YKL067W]
   Note: New rxns from databases curation (PR #304)

Genes: URA2, CPA2, CPA1, URA7, URA8, FCY1, DCD1, URA4, HAM1, DUT1, URA1, GDA1, YNK1, URA5, URA10, URA3, TRX2, RNR1, RNR4, RNR3, RNR2, CDC21, URA6, FUR1, DEG1, PUS2, PUS4, PUS1, YGK1, YBR242W